One subsystem of 89152.0 (lanl/friendlyNets), a genome-scale metabolic model of Peptacetobacter hiranonis: 11 reactions and 11 genes.
The model file names no subsystems; reactions are grouped by the subsystem or pathway that their identifiers have in BiGG, VMH, KEGG or MetaCyc, so a group may be only a fragment of its pathway.

1. ATP:L-aspartate 4-phosphotransferase, EC 2.7.2.4
   ATP + L-Aspartate <-> 4-Phospho-L-aspartate + ADP  (cytosol)
   Genes: KGNDJEFE_RS06500 [WP_006440309.1] or dapG [WP_006440151.1]

2. L-Aspartate-4-semialdehyde:NADP+ oxidoreductase (phosphorylating), EC 1.2.1.11
   NADPH + H+ + 4-Phospho-L-aspartate -> NADP + Phosphate + L-Aspartate4-semialdehyde  (cytosol)
   Genes: KGNDJEFE_RS02980 [WP_006439730.1]

3. L-threonine ammonia-lyase (2-oxobutanoate-forming), EC 4.3.1.19
   L-Threonine -> 2-Oxobutyrate + NH3  (cytosol)
   Genes: ilvA [WP_006440851.1]

4. 3-Phospho-D-glycerate:NAD+ 2-oxidoreductase, EC 1.1.1.95
   NAD + 3-Phosphoglycerate <-> 3-Phosphonooxypyruvate + NADH + H+  (cytosol)
   Genes: KGNDJEFE_RS02835 [WP_006439700.1]

5. 3-Phosphoserine:2-oxoglutarate aminotransferase, EC 2.6.1.52
   L-Glutamate + 3-Phosphonooxypyruvate -> 2-Oxoglutarate + phosphoserine  (cytosol)

6. O-phospho-L-serine phosphohydrolase, EC 3.1.3.3
   phosphoserine + H2O -> Phosphate + L-Serine  (cytosol)
   Genes: KGNDJEFE_RS10980 [WP_040410731.1]

7. L-serine ammonia-lyase, EC 4.2.1.13, 4.3.1.17, 4.3.1.19
   L-Serine -> Pyruvate + NH3  (cytosol)
   Genes: ilvA [WP_006440851.1] or (KGNDJEFE_RS02985 [WP_040410355.1] and KGNDJEFE_RS02985 [WP_040410355.1])

8. L-threonine acetaldehyde-lyase (glycine-forming), EC 4.1.2.5
   L-Threonine <-> Glycine + Acetaldehyde  (cytosol)
   Genes: ltaE [WP_006440000.1]

9. L-Allothreonine acetaldehyde-lyase, EC 4.1.2.48, 4.1.2.49, 4.1.2.5
   L-Allothreonine <-> Glycine + Acetaldehyde  (cytosol)
   Genes: ltaE [WP_006440000.1]

10. Succinyl-CoA:glycine C-succinyl-transferase(decarboxylating), EC 2.3.1.37
   Glycine + H+ + Succinyl-CoA -> CoA + CO2 + 5-Aminolevulinate  (cytosol)

11. choline dehydrogenase, EC 1.1.1.1
   Choline + NAD <-> Betaine aldehyde + NADH + H+  (cytosol)
   Genes: adhE [WP_006439598.1] or KGNDJEFE_RS07925 [WP_006439247.1] or KGNDJEFE_RS11000 [WP_006441098.1]

Subsystem: Glycine, serine and threonine metabolism